Nitrogen metabolism in Salmonella enterica subsp enterica serovar Enteritidis str 62 1976
Subsystem of AGORA2 Salmonella enterica subsp enterica serovar Enteritidis str 62 1976, a genome-scale metabolic model of Salmonella enterica subsp enterica serovar Enteritidis str 62 1976, version 2.01. It holds 3 reactions and 2 genes.

1. nitric oxide dioxygenase, EC 1.14.12.17
   NADH + 2 Nitric oxide + 2 O2 → H+ + NAD+ + 2 Nitrate  (cytosol)
   Genes: 1079476.3.50_88.peg

2. nitric oxide dioxygenase, EC 1.14.12.17
   NADPH + 2 Nitric oxide + 2 O2 → H+ + NADP+ + 2 Nitrate  (cytosol)
   Genes: 1079476.3.50_88.peg

3. Ureidoglycolate hydrolase, EC 3.5.3.19
   H2O + 2 H+ + (-)-Ureidoglycolate → CO2 + glyoxylate + 2 Ammonium  (cytosol)
   Genes: SEEE1976_RS44905

Genes: 1079476.3.50_88.peg, SEEE1976_RS44905